Cell wall biosynthesis in Escherichia coli O157 H7 str Sakai
Subsystem of AGORA2 Escherichia coli O157 H7 str Sakai, a genome-scale metabolic model of Escherichia coli O157 H7 str Sakai, version 2.01. It holds 35 reactions and 21 genes.

1. Ethanolamine ammonia-lyase (ETHAAL), EC 4.3.1.7
   Ethanolamine => Acetaldehyde + Ammonium  (cytosol)
   Genes: 386585.9.peg.3458 and 386585.9.peg.3459

2. glucosamine-1-phosphate N-acetyltransferase (G1PACT), EC 2.3.1.157
   Acetyl-CoA + D-Glucosamine 1-phosphate => N-Acetyl-D-glucosamine 1-phosphate + CoA + H+  (cytosol)
   Genes: 386585.9.4877_5_4.peg

3. glutamine synthetase (uaaAgld) (GLNSP1), EC 6.3.1.2
   ATP + Ammonium + Undecaprenyl-diphospho-N-acetylmuramoyl-(N-acetylglucosamine)-L-alanyl-D-glutamyl-L-lysyl-D-alanyl-D-alanine => ADP + H+ + phosphate + Undecaprenyl-diphospho-N-acetylmuramoyl-(N-acetylglucosamine)-L-alanyl-D-glutaminyl-L-lysyl-D-alanyl-D-alanine  (cytosol)
   Genes: 386585.9.peg.5006

4. 3-hydroxybutyryl-CoA dehydrogenase (HBCD), EC 1.1.1.157
   3-hydroxyadipyl-CoA + NAD+ => 2 H+ + NADH + 3-Oxoadipyl-CoA  (cytosol)

5. Hexadecanoyl(palmitoyl)-glycerol-3-phosphate O-acyltransferase (HDG3PACT)
   Glycerol 3-phosphate + fa6coa,Iso-C16:0 CoA Isohexadecanoyl-CoA <=> 1-hexadecanoyl-sn-glycerol 3-phosphate + CoA  (cytosol)
   Genes: (386585.9.peg.1568 and 386585.9.peg.4111) or 386585.9.peg.5247

6. phosphoglucosamine mutase (PGAMT), EC 5.4.2.10
   D-Glucosamine 1-phosphate <=> D-Glucosamine 6-phosphate  (cytosol)
   Genes: 386585.9.4234_3.peg

7. Stearoyl-glycerol-3-phosphate O-acyltransferase (SGAT)
   Glycerol 3-phosphate + Stearoyl-CoA (n-C18:0CoA) => 1-octadecanoyl-sn-glycerol 3-phosphate + CoA  (cytosol)
   Genes: (386585.9.peg.1568 and 386585.9.peg.4111) or 386585.9.peg.5247

8. Tetradecanoyl-CoA(myristoyl)-glycerol-3-phosphate O-acyltransferase (TDG3PACT)
   Glycerol 3-phosphate + Tetradecanoyl-CoA (n-C14:0CoA) <=> 1-tetradecanoyl-sn-glycerol 3-phosphate + CoA  (cytosol)
   Genes: (386585.9.peg.1568 and 386585.9.peg.4111) or 386585.9.peg.5247

9. dTDP-4-amino-4,6-dideoxy-D-glucose acetyltransferase (TDPADGAT), EC 2.3.1.210
   Acetyl-CoA + dTDP-4-amino-4,6-dideoxy-D-galactose => CoA + dTDP-4-acetamido-4,6-dideoxy-D-galactose + H+  (cytosol)
   Genes: 386585.9.peg.4927

10. DTDP-4-Dehydrorhamnose 3, 5-Epimerase (TDPDRE), EC 5.1.3.13
   dTDP-4-dehydro-6-deoxy-alpha-D-glucose(2-) => dTDP-4-dehydro-6-deoxy-L-mannose(2-)  (cytosol)

11. myristoyl-lipoteichoic acid synthesis (n=24), linked, N-acetylglucosamine substituted (TECA5S140), EC 2.7.8.-
   Myristoyllipoteichoic acid (n=24), linked, unsubstituted + 24 UDP-N-acetyl-alpha-D-glucosamine(2-) <=> 24 H+ + Myristoyllipoteichoic acid (n=24), linked, N-acetyl-D-glucosamine + 24 UDP  (cytosol)
   Genes: 386585.9.peg.4921

12. palmitoyl-lipoteichoic acid synthesis (n=24), linked, N-acetylglucosamine substituted (TECA5S160), EC 2.7.8.-
   Palmitoyllipoteichoic acid (n=24), linked, unsubstituted + 24 UDP-N-acetyl-alpha-D-glucosamine(2-) <=> 24 H+ + Palmitoyllipoteichoic acid (n=24), linked, N-acetyl-D-glucosamine + 24 UDP  (cytosol)
   Genes: 386585.9.peg.4921

13. stearoyl-lipoteichoic acid synthesis (n=24), linked, N-acetylglucosamine substituted (TECA5S180), EC 2.7.8.-
   Stearoyllipoteichoic acid (n=24), linked, unsubstituted + 24 UDP-N-acetyl-alpha-D-glucosamine(2-) <=> 24 H+ + Stearoyllipoteichoic acid (n=24), linked, N-acetyl-D-glucosamine + 24 UDP  (cytosol)
   Genes: 386585.9.peg.4921

14. anteisopentadecanoyl-lipoteichoic acid synthesis (n=24), linked, N-acetylglucosamine substituted (TECA5SAI15), EC 2.7.8.-
   Anteisopentadecanoyllipoteichoic acid (n=24), linked, unsubstituted + 24 UDP-N-acetyl-alpha-D-glucosamine(2-) <=> Anteisopentadecanoyllipoteichoic acid (n=24), linked, N-acetyl-D-glucosamine + 24 H+ + 24 UDP  (cytosol)
   Genes: 386585.9.peg.4921

15. anteisoheptadecanoyl-lipoteichoic acid synthesis (n=24), linked, N-acetylglucosamine substituted (TECA5SAI17), EC 2.7.8.-
   Anteisoheptadecanoyllipoteichoic acid (n=24), linked, unsubstituted + 24 UDP-N-acetyl-alpha-D-glucosamine(2-) <=> Anteisoheptadecanoyllipoteichoic acid (n=24), linked, N-acetyl-D-glucosamine + 24 H+ + 24 UDP  (cytosol)
   Genes: 386585.9.peg.4921

16. isotetradecanoyl-lipoteichoic acid synthesis (n=24), linked, N-acetylglucosamine substituted (TECA5SI14), EC 2.7.8.-
   Isotetradecanoyllipoteichoic acid (n=24), linked, unsubstituted + 24 UDP-N-acetyl-alpha-D-glucosamine(2-) <=> 24 H+ + Isotetradecanoyllipoteichoic acid (n=24), linked, N-acetyl-D-glucosamine + 24 UDP  (cytosol)
   Genes: 386585.9.peg.4921

17. isopentadecanoyl-lipoteichoic acid synthesis (n=24), linked, N-acetylglucosamine substituted (TECA5SI15), EC 2.7.8.-
   Isopentadecanoyllipoteichoic acid (n=24), linked, unsubstituted + 24 UDP-N-acetyl-alpha-D-glucosamine(2-) <=> 24 H+ + Isopentadecanoyllipoteichoic acid (n=24), linked, N-acetyl-D-glucosamine + 24 UDP  (cytosol)
   Genes: 386585.9.peg.4921

18. isohexadecanoyl-lipoteichoic acid synthesis (n=24), linked, N-acetylglucosamine substituted (TECA5SI16), EC 2.7.8.-
   Isohexadecanoyllipoteichoic acid (n=24), linked, unsubstituted + 24 UDP-N-acetyl-alpha-D-glucosamine(2-) <=> 24 H+ + Isohexadecanoyllipoteichoic acid (n=24), linked, N-acetyl-D-glucosamine + 24 UDP  (cytosol)
   Genes: 386585.9.peg.4921

19. isoheptadecanoyl-lipoteichoic acid synthesis (n=24), linked, N-acetylglucosamine substituted (TECA5SI17), EC 2.7.8.-
   Isoheptadecanoyllipoteichoic acid (n=24), linked, unsubstituted + 24 UDP-N-acetyl-alpha-D-glucosamine(2-) <=> 24 H+ + Isoheptadecanoyllipoteichoic acid (n=24), linked, N-acetyl-D-glucosamine + 24 UDP  (cytosol)
   Genes: 386585.9.peg.4921

20. UDP-N-acetylenolpyruvoylglucosamine reductase (UAPGR), EC 1.1.1.158
   H+ + NADPH + UDP-N-acetyl-3-O-(1-carboxyvinyl)-D-glucosamine => NADP+ + UDP-N-acetylmuramate  (cytosol)
   Genes: 386585.9.peg.5123

21. UDP-N-acetylmuramoyl-L-alanine synthetase (UAMAS), EC 6.3.2.8
   L-alanine + ATP + UDP-N-acetylmuramate => ADP + H+ + phosphate + UDP-N-acetylmuramoyl-L-alanine  (cytosol)
   Genes: 386585.9.peg.195

22. UDP-N-acetylmuramoyl-L-alanyl-D-glutamate synthetase (UAMAGS), EC 6.3.2.9
   ATP + D-Glutamate + UDP-N-acetylmuramoyl-L-alanine => ADP + H+ + phosphate + UDP-N-acetylmuramoyl-L-alanyl-D-glutamate  (cytosol)
   Genes: 386585.9.peg.192

23. UDP-N-acetylmuramoyl-L-alanyl-D-glutamyl-meso-2,6-diaminopimelate synthetase (UAAGDS), EC 6.3.2.13
   meso-2,6-Diaminoheptanedioate + ATP + UDP-N-acetylmuramoyl-L-alanyl-D-glutamate => ADP + H+ + phosphate + UDP-N-acetylmuramoyl-L-alanyl-D-gamma-glutamyl-meso-2,6-diaminopimelate  (cytosol)
   Genes: 386585.9.peg.189

24. UDP-N-acetylmuramoyl-L-alanyl-D-glutamyl-meso-2,6-diaminopimeloyl-D-alanyl-D-alanine synthetase (UGMDDS), EC 6.3.2.15
   D-Alanyl-D-alanine + ATP + UDP-N-acetylmuramoyl-L-alanyl-D-gamma-glutamyl-meso-2,6-diaminopimelate => ADP + H+ + phosphate + UDP-N-acetylmuramoyl-L-alanyl-D-glutamyl-meso-2,6-diaminopimeloyl-D-alanyl-D-alanine  (cytosol)
   Genes: 386585.9.peg.190

25. phospho-N-acetylmuramoyl-pentapeptide-transferase (meso-2,6-diaminopimelate) (PAPPT3), EC 2.7.8.13
   Undecaprenyl phosphate + UDP-N-acetylmuramoyl-L-alanyl-D-glutamyl-meso-2,6-diaminopimeloyl-D-alanyl-D-alanine => Undecaprenyl-diphospho-N-acetylmuramoyl-L-alanyl-D-glutamyl-meso-2,6-diaminopimeloyl-D-alanyl-D-alanine + UMP  (cytosol)
   Genes: 386585.9.peg.191

26. UDP-N-acetylglucosamine-N-acetylmuramyl-(pentapeptide)pyrophosphoryl-undecaprenol N-acetylglucosamine transferase (UAGPT3), EC 2.4.1.227
   UDP-N-acetyl-alpha-D-glucosamine(2-) + Undecaprenyl-diphospho-N-acetylmuramoyl-L-alanyl-D-glutamyl-meso-2,6-diaminopimeloyl-D-alanyl-D-alanine => H+ + Undecaprenyl-diphospho-N-acetylmuramoyl-(N-acetylglucosamine)-L-ala-D-glu-meso-2,6-diaminopimeloyl-D-ala-D-ala + UDP  (cytosol)
   Genes: 386585.9.peg.194

27. glutamine synthetase (uaagmda) (GLNSP3), EC 6.3.1.2
   ATP + Ammonium + Undecaprenyl-diphospho-N-acetylmuramoyl-(N-acetylglucosamine)-L-ala-D-glu-meso-2,6-diaminopimeloyl-D-ala-D-ala => ADP + H+ + phosphate + Undecaprenyl-diphospho-N-acetylmuramoyl-(N-acetylglucosamine)-L-alanyl-D-glutaminyl-meso-2,6-diaminopimeloyl-D-alanyl-D-alanine  (cytosol)
   Genes: 386585.9.peg.5006

28. Peptidoglycan subunit synthesis (PEPGLY)
   Peptidoglycan polymer (n-1 subunits) + H+ + Undecaprenyl-diphospho-N-acetylmuramoyl-(N-acetylglucosamine)-L-ala-D-glu-meso-2,6-diaminopimeloyl-D-ala-D-ala => Peptidoglycan polymer (n subunits) + CO2 + Undecaprenyl diphosphate  (cytosol)
   Genes: 386585.9.peg.252 or 386585.9.peg.4424

29. undecaprenyl-diphosphatase (UDCPDP), EC 3.6.1.27
   H2O + Undecaprenyl diphosphate => H+ + phosphate + Undecaprenyl phosphate  (cytosol)
   Genes: 386585.9.peg.4109

30. UDP-N-acetylglucosamine:undecaprenylphosphate N-acetylglucosamine -1-phosphate transferase (ACGAMT), EC 2.7.8.33
   UDP-N-acetyl-alpha-D-glucosamine(2-) + Undecaprenyl phosphate => UMP + Undecaprenyl diphospho N-acetyl-glucosamine  (cytosol)
   Genes: 386585.9.peg.4921

31. phospho-N-acetylmuramoyl-pentapeptide-transferase (gamma-glutamate) (PAPPT2), EC 2.7.8.13
   UDP-N-acetylmuramoyl-L-alanyl-gamma-D-glutamyl-L-lysyl-D-alanyl-D-alanine + Undecaprenyl phosphate => Undecaprenyl-diphospho-N-acetylmuramoyl-L-alanyl-gamma-D-glutamyl-L-lysyl-D-alanyl-D-alanine + UMP  (cytosol)
   Genes: 386585.9.peg.191

32. UDP-N-acetylglucosamine-N-acetylmuramyl-(pentapeptide)pyrophosphoryl-undecaprenol N-acetylglucosamine transferase (UAGPT2), EC 2.4.1.227
   Undecaprenyl-diphospho-N-acetylmuramoyl-L-alanyl-gamma-D-glutamyl-L-lysyl-D-alanyl-D-alanine + UDP-N-acetyl-alpha-D-glucosamine(2-) => H+ + Undecaprenyl-diphospho-N-acetylmuramoyl-(N-acetylglucosamine)-L-alanyl-gamma-D-glutamyl-L-lysyl-D-alanyl-D-alanine + UDP  (cytosol)
   Genes: 386585.9.peg.194

33. glutamine synthetase (uaaGgla) (GLNSP2), EC 6.3.1.2
   ATP + Ammonium + Undecaprenyl-diphospho-N-acetylmuramoyl-(N-acetylglucosamine)-L-alanyl-gamma-D-glutamyl-L-lysyl-D-alanyl-D-alanine => ADP + H+ + phosphate + Undecaprenyl-diphospho-N-acetylmuramoyl-(N-acetylglucosamine)-L-alanyl-D-isoglutaminyl-L-lysyl-D-alanyl-D-alanine  (cytosol)
   Genes: 386585.9.peg.5006

34. Undecaprenyl diphosphate synthase (UDCPDPS), EC 2.5.1.31
   Farnesyl diphosphate + 8 Isopentenyl diphosphate => 8 Diphosphate + Undecaprenyl diphosphate  (cytosol)

35. URFGTT, EC 2.1.1.-
   2-Octaprenyl-6-methoxy-1,4-benzoquinone + S-Adenosyl-L-methionine => 2-Octaprenyl-3-methyl-6-methoxy-1,4-benzoquinone + S-Adenosyl-L-homocysteine + H+  (cytosol)
   Genes: 386585.9.4972_13.peg

Genes: 386585.9.peg.4921, 386585.9.peg.3458, 386585.9.peg.3459, 386585.9.4877_5_4.peg, 386585.9.peg.5006, 386585.9.peg.1568, 386585.9.peg.4111, 386585.9.peg.5247, 386585.9.peg.191, 386585.9.peg.252, 386585.9.peg.4424, 386585.9.4234_3.peg, 386585.9.peg.4927, 386585.9.peg.189, 386585.9.peg.194, 386585.9.peg.192, 386585.9.peg.195, 386585.9.peg.5123, 386585.9.peg.4109, 386585.9.peg.190, 386585.9.4972_13.peg